Histidine metabolism in Bacillus amyloliquefaciens FZB42
Subsystem of AGORA2 Bacillus amyloliquefaciens FZB42, a genome-scale metabolic model of Bacillus amyloliquefaciens FZB42, version 2.01. It holds 18 reactions and 18 genes.

reaction | equation | compartment | EC | gene rule | PMID
ATPPRT: ATP phosphoribosyltransferase | ATP + 5-Phospho-alpha-D-ribose 1-diphosphate -> Diphosphate + 1-(5-Phosphoribosyl)-ATP | cytosol | 2.4.2.17 | 326423.5.3262_2.peg | -
PRATPP: phosphoribosyl-ATP pyrophosphatase | H2O + 1-(5-Phosphoribosyl)-ATP -> H+ + Diphosphate + 1-(5-Phosphoribosyl)-AMP | cytosol | 3.6.1.31 | 326423.5.3255_5_4.peg | -
PRAMPC: phosphoribosyl-AMP cyclohydrolase | H2O + 1-(5-Phosphoribosyl)-AMP -> 1-(5-Phosphoribosyl)-5-[(5-phosphoribosylamino)methylideneamino]imidazole-4-carboxamide | cytosol | 3.5.4.19 | 326423.5.3255_5_4.peg | -
PRMICI: 1-(5-phosphoribosyl)-5-[(5-phosphoribosylamino)methylideneamino)imidazole-4-carboxamide isomerase | 1-(5-Phosphoribosyl)-5-[(5-phosphoribosylamino)methylideneamino]imidazole-4-carboxamide <-> 5-[(5-phospho-1-deoxyribulos-1-ylamino)methylideneamino]-1-(5-phosphoribosyl)imidazole-4-carboxamide | cytosol | 5.3.1.16 | 326423.5.3257_6.peg | -
IG3PS: Imidazole-glycerol-3-phosphate synthase | L-glutamine + 5-[(5-phospho-1-deoxyribulos-1-ylamino)methylideneamino]-1-(5-phosphoribosyl)imidazole-4-carboxamide -> 5-Amino-1-(5-Phospho-D-ribosyl)imidazole-4-carboxamide + D-erythro-1-(Imidazol-4-yl)glycerol 3-phosphate + L-glutamate + H+ | cytosol | 2.4.2.- | 326423.5.3258_7.peg | -
IGPDH: imidazoleglycerol-phosphate dehydratase | D-erythro-1-(Imidazol-4-yl)glycerol 3-phosphate -> H2O + 3-(Imidazol-4-yl)-2-oxopropyl phosphate | cytosol | 4.2.1.19 | 326423.5.3259_8.peg | -
HSTPTr: Histidinol-phosphate aminotransferase (EC 2.6.1.9) | 2-Oxoglutarate + L-Histidinol phosphate <-> L-glutamate + 3-(Imidazol-4-yl)-2-oxopropyl phosphate | cytosol | 2.6.1.9 | 326423.5.2094_9.peg | -
HISTP: histidinol-phosphatase | H2O + L-Histidinol phosphate -> L-Histidinol + phosphate | cytosol | 3.1.3.15 | 326423.5.2698_11.peg | -
HISTD: histidinol dehydrogenase | H2O + L-Histidinol + 2 NAD+ -> 3 H+ + L-histidine + 2 NADH | cytosol | 1.1.1.23 | 326423.5.3260_15.peg | -
HISD: Histidase | L-histidine -> Ammonium + Urocanate | cytosol | 4.3.1.3 | cydC [RBAM_RS18175] | -
URCN: Urocanase | H2O + Urocanate -> 4-Imidazolone-5-propanoate | cytosol | 4.2.1.49 | cydD [RBAM_RS18180] | -
IZPN: Imidazolonepropionase | 4-Imidazolone-5-propanoate + H2O -> N-Formimidoyl-L-glutamate + H+ | cytosol | 3.5.2.7 | cydB [RBAM_RS18185] | -
FGLU: formimidoylglutamase | N-Formimidoyl-L-glutamate + H2O + H+ -> Formamide + L-glutamate | cytosol | 3.5.3.8 | RBAM_RS18190 | -
GluForTx: Glutamate Formimidoyltransferase | N-Formimidoyl-L-glutamate + H+ + 5,6,7,8-Tetrahydrofolate -> 5-Formiminotetrahydrofolate + L-glutamate | cytosol | 2.1.2.5, 4.3.1.4 | - | -
HISTDOX: L-histidinol:NAD+ oxidoreductase | L-Histidinol + NAD+ <-> H+ + L-Histidinal + NADH | cytosol | - | RBAM_RS16035 | -
HISTLOX: L-histidinal:NAD+ oxidoreductase | H2O + L-Histidinal + NAD+ -> 2 H+ + L-histidine + NADH | cytosol | - | RBAM_RS16035 | -
IMACTD: Imidazole Acetaldeyde Dehydrogenase | H2O + imidazole-4-acetaldehyde + NAD+ -> 2 H+ + imidazol-4-ylacetate + NADH | cytosol | 1.2.1.3 | RBAM_RS03795 or ytvI [RBAM_RS13260] or deoR [RBAM_RS18420] or RBAM_RS09505 | -
INHINDH: iad[c] amidohydrolase | H2O + Indole-3-acetamide -> indole-3-acetate + Ammonium | cytosol | 3.5.1.4 | RBAM_RS06660 | -

Genes: 326423.5.3262_2.peg, RBAM_RS18190, cydC, 326423.5.3260_15.peg, RBAM_RS16035, 326423.5.2698_11.peg, 326423.5.2094_9.peg, 326423.5.3258_7.peg, 326423.5.3259_8.peg, RBAM_RS03795, ytvI, deoR, RBAM_RS09505, RBAM_RS06660, cydB, 326423.5.3255_5_4.peg, 326423.5.3257_6.peg, cydD